Ubiquinone and other terpenoid-quinone biosynthesis in Staphylococcus aureus M1193
Subsystem of AGORA2 Staphylococcus aureus M1193, a genome-scale metabolic model of Staphylococcus aureus M1193, version 2.01. It holds 24 reactions and 12 genes.

reaction | equation | compartment | EC | gene rule | PMID
Hydroxybenzoate octaprenyltransferase | 4-hydroxybenzoate + all-trans-Octaprenyl diphosphate => 3-Octaprenyl-4-hydroxybenzoate + Diphosphate | cytosol | 2.5.1.39 | - | -
Octaprenyl-hydroxybenzoate decarboxylase | 3-Octaprenyl-4-hydroxybenzoate + H+ => 2-Octaprenylphenol + CO2 | cytosol | 4.1.1.- | - | -
2-Octaprenylphenol hydroxylase (anaerobic) | 2-Octaprenylphenol + 2 ATP + 3 H2O + NAD+ => 2-Octaprenyl-6-hydroxyphenol + 2 ADP + 3 H+ + NADH + 2 phosphate | cytosol | - | - | -
2-octaprenyl-6-hydroxyphenol methylase | 2-Octaprenyl-6-hydroxyphenol + S-Adenosyl-L-methionine => 2-Octaprenyl-6-methoxyphenol + S-Adenosyl-L-homocysteine + H+ | cytosol | 2.1.1.222, 2.1.1.64 | - | -
2-octaprenyl-6-methoxyphenol hydroxylase (anaerobic) | 2-Octaprenyl-6-methoxyphenol + 2 ATP + 3 H2O + NAD+ => 2-Octaprenyl-6-methoxy-1,4-benzoquinol + 2 ADP + 3 H+ + NADH + 2 phosphate | cytosol | 1.14.13.- | - | -
2-Octaprenyl-6-methoxy-benzoquinol methylase | 2-Octaprenyl-6-methoxy-1,4-benzoquinol + S-Adenosyl-L-methionine => 2-Octaprenyl-3-methyl-6-methoxy- 1,4-benzoquinol + S-Adenosyl-L-homocysteine + H+ | cytosol | 2.1.1.201 | - | -
2-Octaprenyl-3-methyl-6-methoxy-1,4-benzoquinol hydroxylase (anaerobic) | 2-Octaprenyl-3-methyl-6-methoxy- 1,4-benzoquinol + 2 ATP + 3 H2O + NAD+ => 2-Octaprenyl-3-methyl-5-hydroxy-6-methoxy-1,4-benzoquinol + 2 ADP + 3 H+ + NADH + 2 phosphate | cytosol | 1.14.13.- | - | -
3-Dimethylubiquinonol 3-methyltransferase | 2-Octaprenyl-3-methyl-5-hydroxy-6-methoxy-1,4-benzoquinol + S-Adenosyl-L-methionine => S-Adenosyl-L-homocysteine + H+ + Ubiquinol-8 | cytosol | 2.1.1.64 | - | -
S-adenosylmethione,2-demthylmenaquinone methyltransferase (menaquinone 7) | S-Adenosyl-L-homocysteine + Menaquinol 7 + NADP+ => 2-Demethylmenaquinone 7 + S-Adenosyl-L-methionine + NADPH | cytosol | - | - | -
1,4-dihydroxy-2-naphthoate polyprenyltransferase | 2-Demethylmenaquinone 7 + CO2 + NADH + Diphosphate => 1,4-Dihydroxy-2-naphthoate + all-trans-Heptaprenyl diphosphate + NAD+ | cytosol | 2.5.1.74 | - | -
1,4-dihydroxy-2-naphthoate octaprenyltransferase | 1,4-Dihydroxy-2-naphthoate + all-trans-Octaprenyl diphosphate => 2-Demethylmenaquinone 8 + CO2 + H+ + Diphosphate | cytosol | - | 1303784.3.1820.peg | -
S-adenosylmethione:2-demthylmenaquinone methyltransferase (menaquinone 8) | 2-Demethylmenaquinone 8 + S-Adenosyl-L-methionine <=> S-Adenosyl-L-homocysteine + H+ + Menaquinone 8 | cytosol | - | 1303784.3.1103.peg or 1303784.3.2252.peg | -
1,4-dihydroxy-2-naphthoate octaprenyltransferase | 1,4-Dihydroxy-2-naphthoate + H+ + all-trans-Octaprenyl diphosphate => 2-Demethylmenaquinol 8 + CO2 + Diphosphate | cytosol | 2.5.1.74 | - | -
S-adenosylmethione:2-demthylmenaquinole methyltransferase (menaquinone 8) | 2-Demethylmenaquinol 8 + S-Adenosyl-L-methionine => S-Adenosyl-L-homocysteine + H+ + Menaquinol 8 | cytosol | 2.1.1.163 | - | -
2 succinyl 6 hydroxy 2 4 cyclohexadiene 1 carboxylate synthase | 2-Oxoglutarate + H+ + Isochorismate <=> 2-Succinyl-6-hydroxy-2,4-cyclohexadiene-1-carboxylate + CO2 + Pyruvate | cytosol | 4.2.99.20, 2.2.1.9 | - | -
O-succinylbenzoate-CoA synthase | 2-Succinyl-6-hydroxy-2,4-cyclohexadiene-1-carboxylate => H2O + o-Succinylbenzoate | cytosol | 4.2.1.- | 1303784.3.2571.peg | -
o-succinylbenzoate-CoA ligase | ATP + CoA + o-Succinylbenzoate => AMP + Diphosphate + O-Succinylbenzoyl-CoA | cytosol | 6.2.1.26 | 1303784.3.2572.peg | -
1,4-dihydroxy-2-naphthoyl-CoA synthase | H+ + O-Succinylbenzoyl-CoA => 1,4-Dihydroxy-2-naphthoyl-CoA + H2O | cytosol | - | I893_RS13135 | -
1,4-dihydroxy-2-naphthoyl-CoA hydrolase | 1,4-Dihydroxy-2-naphthoyl-CoA + H2O => CoA + 1,4-Dihydroxy-2-naphthoate + H+ | cytosol | - | 1303784.3.1725.peg | -
naphthoate synthase | O-Succinylbenzoyl-CoA => CoA + 1,4-Dihydroxy-2-naphthoate | cytosol | 4.1.3.36 | 1303784.3.1824.peg | -
4-hydroxybenzoate:pyruvate ligase, reversible | 4-hydroxybenzoate + Pyruvate <=> chorismate | cytosol | - | - | -
isochorismate synthase | chorismate <=> Isochorismate | cytosol | 5.4.99.6 | 1303784.3.1821.peg | -
2-succinyl-5-enolpyruvyl-6-hydroxy-3-cyclohexene-1-carboxylic-acid synthase | 2-Oxoglutarate + H+ + Isochorismate => 2-Succinyl-5-enolpyruvyl-6-hydroxy-3-cyclohexene-1-carboxylate + CO2 | cytosol | 2.2.1.9 | 1303784.3.1822.peg | -
2-succinyl-6-hydroxy-2,4-cyclohexadiene-1-carboxylate synthase | 2-Succinyl-5-enolpyruvyl-6-hydroxy-3-cyclohexene-1-carboxylate => 2-Succinyl-6-hydroxy-2,4-cyclohexadiene-1-carboxylate + Pyruvate | cytosol | 4.2.99.20 | 1303784.3.1823.peg or 1303784.3.2115.peg | -

Genes: 1303784.3.1103.peg, 1303784.3.2252.peg, 1303784.3.1820.peg, I893_RS13135, 1303784.3.1821.peg, 1303784.3.1725.peg, 1303784.3.1824.peg, 1303784.3.1822.peg, 1303784.3.1823.peg, 1303784.3.2115.peg, 1303784.3.2572.peg, 1303784.3.2571.peg